Path2Models BMID000000142109: Glycolysis / Gluconeogenesis
Organism: Bordetella pertussis (strain ATCC 9797 / DSM 5571 / NCTC 10739 / 18323)
29 reactions and 41 genes.
The model assigns no subsystems; reactions are grouped by the KEGG pathway of their KEGG reaction, so a group may be only a fragment of its pathway. Arrows are two-way because the pipeline did not curate directions.

1. D-fructose-1,6-bisphosphate D-glyceraldehyde-3-phosphate-lyase (glycerone-phosphate-forming) (MNXR2184_i), EC 4.1.2.13
   D-fructofuranose 1,6-bisphosphate(4-) <=> D-glyceraldehyde 3-phosphate + glycerone phosphate  (intracellular)
   Genes: BN118_1929

2. D-glyceraldehyde-3-phosphate:NAD+ oxidoreductase (phosphorylating) (MNXR2549_i), EC 1.2.1.12, 1.2.1.13, 1.2.1.59
   H(+) + NADH(2-) + 3-phosphonato-D-glyceroyl phosphate(4-) <=> D-glyceraldehyde 3-phosphate + NAD(+) + phosphate  (intracellular)
   Genes: BN118_1339

3. D-glyceraldehyde-3-phosphate aldose-ketose-isomerase (MNXR5115_i), EC 5.3.1.1
   glycerone phosphate <=> D-glyceraldehyde 3-phosphate  (intracellular)
   Genes: BN118_0705

4. D-glyceraldehyde-3-phosphate:NADP+ oxidoreductase (phosphorylating) (MNXR2550_i), EC 1.2.1.13, 1.2.1.59
   H(+) + 3-phosphonato-D-glyceroyl phosphate(4-) + NADPH <=> NADP(+) + D-glyceraldehyde 3-phosphate + phosphate  (intracellular)
   Genes: BN118_1339

5. Acetaldehyde:NADP+ oxidoreductase (MNXR658_i), EC 1.2.1.3, 1.2.1.4, 1.2.1.5
   H2O + NADP(+) + acetaldehyde <=> 2 H(+) + acetate + NADPH  (intracellular)
   Genes: BN118_0103 or BN118_0437 or BN118_0557

6. Acetaldehyde:NAD+ oxidoreductase (MNXR657_i), EC 1.17.1.4, 1.2.1.18, 1.2.1.19, 1.2.1.21, 1.2.1.22, 1.2.1.24, 1.2.1.28, 1.2.1.3, 1.2.1.31, 1.2.1.32, 1.2.1.36, 1.2.1.39, 1.2.1.41, 1.2.1.46, 1.2.1.47, 1.2.1.48, 1.2.1.5, 1.2.1.69, 1.2.1.8, 1.5.1.12
   H2O + acetaldehyde + NAD(+) <=> 2 H(+) + NADH(2-) + acetate  (intracellular)
   Genes: BN118_0103 or BN118_0437 or BN118_0557

7. Acetate:CoA ligase (AMP-forming) (MNXR453_i), EC 6.2.1.1
   diphosphate(3-) + AMP + acetyl-CoA(4-) <=> CoA + acetate + ATP  (intracellular)
   Genes: BN118_2583 or BN118_2615 or BN118_3114

8. Acetate:CoA ligase (ADP-forming) (MNXR9724_i), EC 6.2.1.13
   CoA + acetate + ATP <=> acetyl-CoA(4-) + ADP + phosphate  (intracellular)
   Genes: BN118_2583 or BN118_2615 or BN118_3114

9. acetyl-CoA:enzyme N6-(dihydrolipoyl)lysine S-acetyltransferase (MNXR15075_i), EC 2.3.1.12
   dihydrolipoylprotein + acetyl-CoA(4-) <=> CoA + [Dihydrolipoyllysine-residue acetyltransferase] S-acetyldihydrolipoyllysine  (intracellular)
   Genes: BN118_1333 or BN118_1332 or BN118_1334 or BN118_1551 or BN118_1557 or BN118_2131

10. R03270 (MNXR59470_i), EC 1.2.4.1
   H(+) + [Dihydrolipoyllysine-residue acetyltransferase] S-acetyldihydrolipoyllysine + Thiamine diphosphate <=> 2-Hydroxyethyl-ThPP + Enzyme N6-(lipoyl)lysine  (intracellular)
   Genes: BN118_1332 or BN118_1551 or BN118_1333 or BN118_1334 or BN118_1557 or BN118_2131

11. pyruvate:thiamin diphosphate acetaldehydetransferase (decarboxylating) (MNXR59103_i), EC 1.2.4.1, 2.2.1.6, 4.1.1.1
   H(+) + H(+) + pyruvate + Thiamine diphosphate <=> CO(2) + 2-Hydroxyethyl-ThPP  (intracellular)
   Genes: BN118_1332 or BN118_1551 or BN118_0259 or BN118_0311 or BN118_0439 or BN118_0848 or BN118_1261 or BN118_1910 or BN118_1913 or BN118_2364 or BN118_2532 or BN118_2533 or BN118_1333 or BN118_1334 or BN118_1557 or BN118_2131

12. pyruvate:ferredoxin 2-oxidoreductase (CoA-acetylating) (MNXR56605_i), EC 1.2.7.-, 1.2.7.1
   H(+) + CO(2) + reduced ferredoxin + acetyl-CoA(4-) <=> CoA + oxidized ferredoxin + pyruvate  (intracellular)
   Genes: BN118_1332 or BN118_1333 or BN118_1334 or BN118_1551 or BN118_1557 or BN118_2131

13. ATP:pyruvate 2-O-phosphotransferase (MNXR4545_i), EC 2.7.1.40
   pyruvate + ATP <=> H(+) + ADP + phosphoenolpyruvate  (intracellular)
   Genes: BN118_0095 or BN118_1740 or BN118_1093

14. 2-phospho-D-glycerate hydro-lyase (phosphoenolpyruvate-forming) (MNXR1898_i), EC 4.2.1.11
   H2O + phosphoenolpyruvate <=> 2-phospho-D-glycerate  (intracellular)
   Genes: BN118_2592

15. 2-Phospho-D-glycerate 2,3-phosphomutase (MNXR4195_i), EC 5.4.2.1, 5.4.2.4
   3-phospho-D-glycerate <=> 2-phospho-D-glycerate  (intracellular)
   Genes: BN118_1112 or BN118_3462

16. (S)-Lactate:NAD+ oxidoreductase (MNXR3215_i), EC 1.1.1.27
   H(+) + NADH(2-) + pyruvate <=> (S)-lactate + NAD(+)  (intracellular)
   Genes: BN118_0619 or BN118_1765

17. ethanol:NAD+ oxidoreductase (MNXR648_i), EC 1.1.1.1, 1.1.1.6, 1.1.1.71, 1.1.1.78
   H(+) + NADH(2-) + acetaldehyde <=> ethanol + NAD(+)  (intracellular)
   Genes: BN118_3549

18. Ethanol:NADP+ oxidoreductase (MNXR649_i), EC 1.1.1.1, 1.1.1.184, 1.1.1.191, 1.1.1.2, 1.1.1.21, 1.1.1.215, 1.1.1.263, 1.1.1.265, 1.1.1.283, 1.1.1.71, 1.1.1.72, 1.1.1.79, 1.1.1.91
   H(+) + NADPH + acetaldehyde <=> ethanol + NADP(+)  (intracellular)
   Genes: BN118_3549

19. ethanol:cytochrome c oxidoreductase (MNXR59803_i), EC 1.1.2.8
   2 H(+) + 2 ferrocytochrome c + acetaldehyde <=> 2 ferricytochrome c + ethanol  (intracellular)
   Genes: BN118_3549

20. ethanol:cytochrome c oxidoreductase (MNXR61040_i), EC 1.1.2.7
   2 H(+) + 2 a reduced cytochrome cL + acetaldehyde <=> ethanol + 2 Cytochrome cL  (intracellular)
   Genes: BN118_3549

21. enzyme N6-(dihydrolipoyl)lysine:NAD+ oxidoreductase (MNXR60456_i), EC 1.8.1.4
   H(+) + NADH(2-) + Enzyme N6-(lipoyl)lysine <=> dihydrolipoylprotein + NAD(+)  (intracellular)
   Genes: BN118_1334 or BN118_1557 or BN118_2131 or BN118_1555 or BN118_1556 or BN118_1332 or BN118_1333 or BN118_1551

22. D-Fructose-1,6-bisphosphate 1-phosphohydrolase (MNXR39683_i), EC 3.1.3.11
   H2O + D-fructofuranose 1,6-bisphosphate(4-) <=> beta-D-fructofuranose 6-phosphate(2-) + phosphate  (intracellular)
   Genes: BN118_2356

23. alpha-D-Glucose 6-phosphate ketol-isomerase (MNXR35757_i), EC 5.3.1.9
   beta-D-fructofuranose 6-phosphate(2-) <=> alpha-D-glucose 6-phosphate(2-)  (intracellular)
   Genes: BN118_0979 or BN118_2807

24. alpha-D-Glucose 1-phosphate 1,6-phosphomutase (MNXR34277_i), EC 5.4.2.10, 5.4.2.2, 5.4.2.5, 5.4.2.6, 5.4.2.8
   alpha-D-glucose 6-phosphate(2-) <=> alpha-D-glucose 1-phosphate(2-)  (intracellular)
   Genes: BN118_2806

25. alpha-D-Glucose 6-phosphate ketol-isomerase (MNXR6501_i), EC 5.1.3.15, 5.3.1.9
   alpha-D-glucose 6-phosphate(2-) <=> beta-D-glucose 6-phosphate(2-)  (intracellular)
   Genes: BN118_0979 or BN118_2807

26. D-glucose-6-phosphate aldose-ketose-isomerase (MNXR31472_i), EC 5.3.1.9
   beta-D-fructofuranose 6-phosphate(2-) <=> beta-D-glucose 6-phosphate(2-)  (intracellular)
   Genes: BN118_0979 or BN118_2807

27. ATP:D-fructose-6-phosphate 1-phosphotransferase (MNXR39694_i), EC 2.7.1.11
   H(+) + D-fructofuranose 1,6-bisphosphate(4-) + ADP <=> ATP + beta-D-fructofuranose 6-phosphate(2-)  (intracellular)
   Genes: BN118_2356

28. ADP:D-fructose-6-phosphate 1-phosphotransferase (MNXR39702_i), EC 2.7.1.146
   H(+) + AMP + D-fructofuranose 1,6-bisphosphate(4-) <=> ADP + beta-D-fructofuranose 6-phosphate(2-)  (intracellular)
   Genes: BN118_2356

29. ATP:3-phospho-D-glycerate 1-phosphotransferase (MNXR4189_i), EC 2.7.2.3
   3-phosphonato-D-glyceroyl phosphate(4-) + ADP <=> 3-phospho-D-glycerate + ATP  (intracellular)
   Genes: BN118_1340